methylaspartate cycle in an organism or community that the file does not name
Subsystem of Ectocarpus_Saccharina_orthofinder (natJimenez/eukaryo_methods), a genome-scale metabolic model of an organism or community that the file does not name. It holds 11 reactions and 22 genes.

- L-glutamate + H2O + NAD+ <=> 2-oxoglutarate + ammonium + NADH + H+ in the cytosol. NAD-dependent glutamate dehydrogenase, encoded by (CBN74525.1) or (CBJ33582.1) or (CBN78677.1).
- D-threo-isocitrate + NADP+ <=> 2-oxoglutarate + CO2 + NADPH in the cytosol. isocitrate dehydrogenase, encoded by CBJ26877.1.
- ATP + propanoyl-CoA + hydrogencarbonate <=> H+ + (S)-methylmalonyl-CoA + phosphate + ADP in the cytosol. propionyl-CoA carboxylase, encoded by CBJ25749.1.
- (S)-malyl-CoA + H2O => coenzyme A + H+ + (S)-malate in the cytosol. (S)-malyl-CoA hydrolase, encoded by CBJ32954.1.
- (S)-malate <=> fumarate + H2O in the cytosol. fumarase C, encoded by (CBN75550.1) or (CBJ30095.1).
- NAD+ + (S)-malate <=> oxaloacetate + NADH + H+ in the cytosol. malate dehydrogenase, encoded by (CBJ30671.1) or (CBN78787.1) or (CBJ32518.1).
- acetyl-CoA + H2O + oxaloacetate => citrate + coenzyme A + H+ in the cytosol. citrate synthase, encoded by CBN76071.1.
- citrate <=> cis-aconitate + H2O in the cytosol. citrate hydro-lyase (cis-aconitate-forming), encoded by (CBJ30630.1) or (CBN77769.1).
- H2O + cis-aconitate <=> D-threo-isocitrate in the cytosol. cis-aconitate hydratase, encoded by (CBJ30630.1) or (CBN77769.1).
- an electron-transfer quinone + succinate => an electron-transfer quinol + fumarate in the cytosol. succinate dehydrogenase, encoded by (CBJ31514.1) or (CBN78408.1) or (CBJ32043.1) or (CBN74825.1) or (CBN75209.1) or (CBJ31250.1).
- ATP + succinate + coenzyme A <=> succinyl-CoA + ADP + phosphate in the cytosol. succinyl-CoA synthetase, encoded by (CBJ26646.1) or (CBJ28950.1) or (CBJ28950.1 and CBJ26646.1).

Genes: CBJ30630.1, CBN77769.1, CBN76071.1, CBN75550.1, CBJ30095.1, CBN74525.1, CBJ33582.1, CBN78677.1, CBJ26877.1, CBJ30671.1, CBN78787.1, CBJ32518.1, CBJ25749.1, CBJ32954.1, CBJ31514.1, CBN78408.1, CBJ32043.1, CBN74825.1, CBN75209.1, CBJ31250.1, CBJ26646.1, CBJ28950.1